AGORA2 Staphylococcus aureus subsp aureus USA300 FPR3757: Propanoate metabolism
Organism: Staphylococcus aureus subsp aureus USA300 FPR3757
10 reactions and 12 genes.

1. 2-Hydroxybutyrate:NAD+ Oxidoreductase (2HBO), EC 1.1.1.27
   2-Hydroxybutyrate + NAD+ <-> 2-Oxobutanoate + H+ + NADH  (cytosol)
   Genes: g.1556.peg.1966 or g.1556.peg.2365

2. 2-Oxobutanoate formate lyase (OBTFL), EC 2.3.1.54
   2-Oxobutanoate + CoA -> Formate + Propanoyl-CoA  (cytosol)
   Genes: g.1556.peg.2201

3. Phosphate acetyltransferase (PTA2), EC 2.3.1.8
   phosphate + Propanoyl-CoA -> CoA + Propanoyl phosphate  (cytosol)
   Genes: g.1556.peg.2474

4. Propionate kinase (PPAKr), EC 2.7.2.1
   ADP + Propanoyl phosphate <-> ATP + Propionate  (cytosol)
   Genes: g.1556.peg.197

5. Acetate Coenzyme A Ligase (ADP-Forming) (ACCOAL), EC 6.2.1.13
   ATP + CoA + Propionate -> ADP + phosphate + Propanoyl-CoA  (cytosol)
   Genes: unknown gene and g.1556.peg.124

6. S 2 Methyl 3 oxopropanoyl CoA pyruvate carboxyltransferase (PYRCT)
   (S)-methylmalonyl-CoA(5-) + Pyruvate <-> Oxaloacetate + Propanoyl-CoA  (cytosol)
   Genes: g.1556.peg.240

7. Malonyl CoA pyruvate carboxytransferase (MALCOAPYRCT)
   Malonyl-CoA + Pyruvate <-> Acetyl-CoA + Oxaloacetate  (cytosol)
   Genes: g.1556.peg.240

8. Acetoacetyl Coenzyme A:Acetate Coa-Transferase (AACOAT), EC 6.2.1.16
   Acetoacetate + ATP + CoA -> Acetoacetyl-CoA + AMP + Diphosphate  (cytosol)
   Genes: unknown gene and (g.1556.peg.2461 or g.1556.peg.2308 or g.1556.peg.1337)

9. (S)-Methylmalonyl-CoA hydrolase (MMCOAH)
   H2O + (S)-methylmalonyl-CoA(5-) <-> Methylmalonate + CoA + H+  (cytosol)
   Genes: g.1556.peg.1095

10. 3-Oxopropanoate:NADP+ oxidoreductase (decarboxylating, CoA-acetylating) (MMSAD5)
   CoA + 3-oxopropanoate + NADP+ <-> H+ + Malonyl-CoA + NADPH  (cytosol)
   Genes: g.1556.peg.253